Reactions with no subsystem in Actinoplanes missouriensis 431 (part 1 of 2)
Subsystem of KBase model GCF_000284295.1, a genome-scale metabolic model of Actinoplanes missouriensis 431. It holds 211 reactions and 329 genes.

reaction | equation | compartment | EC | gene rule | PMID
FACOAL160(ISO) | ATP + CoA + fa6 => PPi + AMP + fa6coa | cytosol | 6.2.1.3 | AMIS_RS15885 and AMIS_RS24405 and AMIS_RS27795 and AMIS_RS37430 and AMIS_RS26185 and AMIS_RS09750 and AMIS_RS27705 and AMIS_RS02145 and AMIS_RS08700 and AMIS_RS28285 and AMIS_RS20720 and AMIS_RS29865 and AMIS_RS09740 and AMIS_RS36490 and AMIS_RS26260 and AMIS_RS09665 and AMIS_RS16135 and AMIS_RS41225 and AMIS_RS07820 and AMIS_RS29820 | -
isohexadecanoyl-1-acylglycerol-3-phosphate O-acyltransferase | fa6coa + 1-isohexadecanoyl-sn-glycerol 3-phosphate => CoA + H+ + 1,2-diisohexadecanoyl-sn-glycerol 3-phosphate | cytosol | 2.3.1.51 | AMIS_RS07295 and AMIS_RS36240 and AMIS_RS15225 and AMIS_RS30520 and AMIS_RS20435 and AMIS_RS34955 and AMIS_RS05735 and AMIS_RS35900 | -
isohexadecanoyl-phosphatidate cytidylyltransferase | CTP + 1,2-diisohexadecanoyl-sn-glycerol 3-phosphate <=> PPi + H+ + CDP-1,2-diisohexadecanoylglycerol | cytosol | 2.7.7.41 | AMIS_RS34535 | -
isohexadecanoyl-CDPdiacylglycerol-serine O-phosphatidyltransferase | L-Serine + CDP-1,2-diisohexadecanoylglycerol => CMP + 2 H+ + Diisohexadecanoylphosphatidylserine | cytosol | 2.7.8.8 | AMIS_RS03550 | -
isohexadecanoyl-phosphatidylserine decarboxylase | 2 H+ + Diisohexadecanoylphosphatidylserine <=> CO2 + Diisohexadecanoylphosphatidylethanolamine | cytosol | 4.1.1.65 | AMIS_RS03555 | -
isohexadecanoyl-CDPdiacylglycerol:sn-glycerol-3-phosphate 3-phosphatidyltransferase | Glycerol-3-phosphate + CDP-1,2-diisohexadecanoylglycerol <=> CMP + Diisohexadecanoylphosphatidylglycerophosphate | cytosol | 2.7.8.5 | AMIS_RS07450 and AMIS_RS28510 and AMIS_RS25505 and AMIS_RS30985 and AMIS_RS33365 and AMIS_RS34145 | -
isohexadecanoyl-glycerol-3-phosphate O-acyltransferase | Glycerol-3-phosphate + fa6coa => CoA + 1-isohexadecanoyl-sn-glycerol 3-phosphate | cytosol | 2.3.1.15 | AMIS_RS34850 | -
14-methyl-pentadecanoyl-ACP:[acyl-carrier-protein] transferase | CoA + 2 H+ + 14-methyl-pentadecanoyl-ACP <=> fa6coa + ACP | cytosol | 2.3.1.0 | AMIS_RS06600 and AMIS_RS15880 and AMIS_RS24750 | -
[Acyl-carrier-protein] acetyltransferase | CoA + Myristoyl-ACP <=> Myristoyl-CoA + ACP | cytosol | - | AMIS_RS06600 and AMIS_RS15880 and AMIS_RS24750 | -
myristoyl-glycerol-3-phosphate O-acyltransferase | Glycerol-3-phosphate + Myristoyl-CoA => CoA + 1-tetradecanoyl-sn-glycerol 3-phosphate | cytosol | 2.3.1.15 | AMIS_RS34850 | -
myristoyl-1-acylglycerol-3-phosphate O-acyltransferase | H+ + Myristoyl-CoA + 1-tetradecanoyl-sn-glycerol 3-phosphate => CoA + 1,2-ditetradecanoyl-sn-glycerol 3-phosphate | cytosol | 2.3.1.51 | AMIS_RS07295 and AMIS_RS36240 and AMIS_RS15225 and AMIS_RS30520 and AMIS_RS20435 and AMIS_RS34955 and AMIS_RS05735 and AMIS_RS35900 | -
stearyl-ACP:[acyl-carrier-protein] transferase | CoA + H+ + Octodecanoyl-ACP <=> strcoa + ACP | cytosol | 2.3.1.3 | AMIS_RS06600 and AMIS_RS15880 and AMIS_RS24750 | -
stearoyl-1-acylglycerol-3-phosphate O-acyltransferase | H+ + strcoa + 1-octadecanoyl-sn-glycerol 3-phosphate => CoA + 1,2-dioctadecanoyl-sn-glycerol 3-phosphate | cytosol | 2.3.1.51 | AMIS_RS07295 and AMIS_RS36240 and AMIS_RS15225 and AMIS_RS30520 and AMIS_RS34955 and AMIS_RS20435 and AMIS_RS05735 and AMIS_RS35900 | -
13-methyl-tetra-decanoyl-ACP:[acyl-carrier-protein] transferase | CoA + 2 H+ + 13-methyl-tetra-decanoyl-ACP <=> fa3coa + ACP | cytosol | 2.3.1.0 | AMIS_RS06600 and AMIS_RS15880 and AMIS_RS24750 | -
isopentadecanoyl-glycerol-3-phosphate O-acyltransferase | Glycerol-3-phosphate + fa3coa => CoA + 1-isopentadecanoyl-sn-glycerol 3-phosphate | cytosol | 2.3.1.15 | AMIS_RS34850 | -
isopentadecanoyl-1-acylglycerol-3-phosphate O-acyltransferase | fa3coa + 1-isopentadecanoyl-sn-glycerol 3-phosphate => CoA + H+ + 1,2-diisopentadecanoyl-sn-glycerol 3-phosphate | cytosol | 2.3.1.51 | AMIS_RS07295 and AMIS_RS36240 and AMIS_RS15225 and AMIS_RS30520 and AMIS_RS20435 and AMIS_RS34955 and AMIS_RS05735 and AMIS_RS35900 | -
isopentadecanoyl-phosphatidate cytidylyltransferase | CTP + 1,2-diisopentadecanoyl-sn-glycerol 3-phosphate <=> PPi + H+ + CDP-1,2-diisopentadecanoylglycerol | cytosol | 2.7.7.41 | AMIS_RS34535 | -
isopentadecanoyl-CDPdiacylglycerol:sn-glycerol-3-phosphate 3-phosphatidyltransferase | Glycerol-3-phosphate + CDP-1,2-diisopentadecanoylglycerol <=> CMP + Diisopentadecanoylphosphatidylglycerophosphate | cytosol | 2.7.8.5 | AMIS_RS07450 and AMIS_RS28510 and AMIS_RS25505 and AMIS_RS30985 and AMIS_RS33365 and AMIS_RS34145 | -
isopentadecanoyl-CDPdiacylglycerol-serine O-phosphatidyltransferase | L-Serine + CDP-1,2-diisopentadecanoylglycerol => CMP + 2 H+ + Diisopentadecanoylphosphatidylserine | cytosol | 2.7.8.8 | AMIS_RS03550 | -
isopentadecanoyl-phosphatidylserine decarboxylase | 2 H+ + Diisopentadecanoylphosphatidylserine <=> CO2 + Diisopentadecanoylphosphatidylethanolamine | cytosol | 4.1.1.65 | AMIS_RS03555 | -
2-methylbutanoyl-CoA:[acyl-carrier-protein] transferase | 2-Methylbutyryl-CoA + ACP <=> CoA + H+ + 2-methylbutyryl-ACP | cytosol | 2.3.1.0 | AMIS_RS06600 and AMIS_RS15880 and AMIS_RS24750 | -
4-methyl-3-oxo-hexanoyl-ACP:malonyl-[acyl-carrier-protein] C-acyltransferase (decarboxylating) | Malonyl-acyl-carrierprotein- + 2-methylbutyryl-ACP => CO2 + ACP + 4-methyl-3-oxo-hexanoyl-ACP | cytosol | 2.3.1.0 | AMIS_RS21815 and AMIS_RS06585 and AMIS_RS13495 and AMIS_RS08710 and AMIS_RS06595 | -
2-methylpropionyl-CoA:[acyl-carrier-protein] transferase | Isobutyryl-CoA + ACP <=> CoA + H+ + isobutyryl-ACP | cytosol | 2.3.1.0 | AMIS_RS06600 and AMIS_RS15880 and AMIS_RS24750 | -
2-methylpropionyl-ACP:malonyl-[acyl-carrier-protein] C-acyltransferase (decarboxylating) | Malonyl-acyl-carrierprotein- + isobutyryl-ACP => CO2 + ACP + 4-methyl-3-oxo-pentanoyl-ACP | cytosol | 2.3.1.0 | AMIS_RS06585 and AMIS_RS13495 and AMIS_RS08710 and AMIS_RS21815 and AMIS_RS06595 | -
14-methyl-hexa-decanoyl-ACP:[acyl-carrier-protein] transferase | CoA + 2 H+ + 14-methyl-hexa-decanoyl-ACP <=> fa12coa + ACP | cytosol | 2.3.1.0 | AMIS_RS06600 and AMIS_RS15880 and AMIS_RS24750 | -
anteisoheptadecanoyl-1-acylglycerol-3-phosphate O-acyltransferase | fa12coa + 1-anteisoheptadecanoyl-sn-glycerol 3-phosphate => CoA + H+ + 1,2-dianteisoheptadecanoyl-sn-glycerol 3-phosphate | cytosol | 2.3.1.51 | AMIS_RS07295 and AMIS_RS36240 and AMIS_RS15225 and AMIS_RS30520 and AMIS_RS34955 and AMIS_RS20435 and AMIS_RS05735 and AMIS_RS35900 | -
anteisoheptadecanoyl-phosphatidate cytidylyltransferase | CTP + 1,2-dianteisoheptadecanoyl-sn-glycerol 3-phosphate <=> PPi + H+ + CDP-1,2-dianteisoheptadecanoylglycerol | cytosol | 2.7.7.41 | AMIS_RS34535 | -
anteisoheptadecanoyl-CDPdiacylglycerol-serine O-phosphatidyltransferase | L-Serine + CDP-1,2-dianteisoheptadecanoylglycerol => CMP + 2 H+ + Dianteisoheptadecanoylphosphatidylserine | cytosol | 2.7.8.8 | AMIS_RS03550 | -
anteisoheptadecanoyl-phosphatidylserine decarboxylase | 2 H+ + Dianteisoheptadecanoylphosphatidylserine <=> CO2 + Dianteisoheptadecanoylphosphatidylethanolamine | cytosol | 4.1.1.65 | AMIS_RS03555 | -
GramNegativeBiomass auto biomass | 35.5403 H2O + 40.1102 ATP + 0.00309647 NAD + 0.00309647 NADP + 0.00309647 CoA + 0.00309647 FAD + 0.00309647 Pyridoxal phosphate + 0.00309647 S-Adenosyl-L-methionine + 0.219088 L-Glutamate + 0.00309647 Heme + 0.00309647 Mn2+ + 0.50987 Glycine + 0.00309647 Zn2+ + 0.427934 L-Alanine + 0.135407 GTP + 0.285438 L-Lysine + 0.200831 L-Aspartate + 0.00309647 GSH + 0.00309647 Sulfate + 0.246697 L-Arginine + 0.0841036 CTP + 0.219088 L-Glutamine + 0.179456 L-Serine + 0.00309647 TPP + 0.00309647 Cu2+ + 0.127801 L-Methionine + 0.0908319 UTP + 0.00309647 Ca2+ + 0.0472019 L-Tryptophan + 0.154519 L-Phenylalanine + 0.120677 L-Tyrosine + 0.0761465 L-Cysteine + 0.00309647 Tetrahydrofolate + 0.00309647 Cl- + 0.375389 L-Leucine + 0.00935406 dATP + 0.00309647 Putrescine + 0.0792636 L-Histidine + 0.184355 L-Proline + 0.200831 L-Asparagine + 0.00309647 Co2+ + 0.352233 L-Valine + 0.211073 L-Threonine + 0.00309647 Calomide + 0.00309647 10-Formyltetrahydrofolate + 0.00309647 K+ + 0.00309647 Riboflavin + 0.0226804 dGTP + 0.00309647 Mg + 0.00309647 Spermidine + 0.241799 L-Isoleucine + 0.00309647 5-Methyltetrahydrofolate + 0.0226804 dCTP + 0.00935406 TTP + 0.00309647 Siroheme + 0.0250106 Bactoprenyl diphosphate + 0.00309647 Fe2+ + 0.00309647 fe3 + 0.00309647 ACP + 0.00309647 2-Demethylmenaquinone 8 + 0.0250106 core oligosaccharide lipid A + 0.00309647 Menaquinone 8 + 0.010648 phosphatidylethanolamine dioctadecanoyl + 0.010648 Phosphatidylglycerol dioctadecanoyl + 0.00309647 Ubiquinone-8 + 0.0250106 Peptidoglycan polymer (n subunits) + 0.010648 Diisoheptadecanoylphosphatidylethanolamine + 0.010648 Dianteisoheptadecanoylphosphatidylethanolamine + 0.010648 Diisoheptadecanoylphosphatidylglycerol + 0.010648 Dianteisoheptadecanoylphosphatidylglycerol + 0.010648 Stearoylcardiolipin (B. subtilis) + 0.010648 Isoheptadecanoylcardiolipin (B. subtilis) + 0.010648 Anteisoheptadecanoylcardiolipin (B. subtilis) + Protein biosynthesis + DNA replication + RNA transcription => 40 ADP + 39.9969 Phosphate + 0.484587 PPi + 40 H+ + 0.00309647 Dimethylbenzimidazole + 0.00309647 Cobinamide + Biomass + 0.00309647 apo-ACP + 0.0250106 Peptidoglycan polymer (n-1 subunits) | cytosol | - | - | -
Teichoic acid (glucose substituted) export | Prenol-45n teichoic acid-glucose substituted + Peptidoglycan polymer (n-1 subunits) <=> H+ + Undecaprenylphosphate + glycerol teichoic acid (n=45), linked, glucose substituted | cytosol | 3.6.3.40 | AMIS_RS02045 | -
Teichoic acid (unsubstituted) export | Prenol-45n teichoic acid + Peptidoglycan polymer (n-1 subunits) <=> H+ + Undecaprenylphosphate + glycerol teichoic acid (n=45), linked, unsubstituted | cytosol | 3.6.3.40 | AMIS_RS02045 | -
Teichoic acid (D-alanine substituted) export | Prenol-45n teichoic acid-alanine substituted + Peptidoglycan polymer (n-1 subunits) <=> H+ + Undecaprenylphosphate + glycerol teichoic acid (n=45), linked, D-ala substituted | cytosol | 3.6.3.40 | AMIS_RS02045 | -
Peptidoglycan subunit synthesis | Undecaprenyl-diphospho-N-acetylmuramoyl--N-acetylglucosamine-L-ala-D-glu-meso-2-6-diaminopimeloyl-D-ala-D-ala + Peptidoglycan polymer (n-1 subunits) <=> Bactoprenyl diphosphate + Peptidoglycan polymer (n subunits) | cytosol | - | AMIS_RS29570 and AMIS_RS38645 and AMIS_RS19575 and AMIS_RS39985 and AMIS_RS05465 | -
anteisoheptadecanoyl-CDPdiacylglycerol:sn-glycerol-3-phosphate 3-phosphatidyltransferase | Glycerol-3-phosphate + CDP-1,2-dianteisoheptadecanoylglycerol <=> CMP + Dianteisoheptadecanoylphosphatidylglycerophosphate | cytosol | 2.7.8.5 | AMIS_RS07450 and AMIS_RS28510 and AMIS_RS25505 and AMIS_RS30985 and AMIS_RS33365 and AMIS_RS34145 | -
anteisoheptadecanoyl-Phosphatidylglycerophosphate phosphohydrolase | H2O + Dianteisoheptadecanoylphosphatidylglycerophosphate => Phosphate + H+ + Dianteisoheptadecanoylphosphatidylglycerol | cytosol | 3.1.3.27 | - | -
anteisoheptadecanoyl-cardiolipin synthase | 2 Dianteisoheptadecanoylphosphatidylglycerol => Glycerol + Anteisoheptadecanoylcardiolipin (B. subtilis) | cytosol | - | - | -
anteisoheptadecanoyl-glycerol-3-phosphate O-acyltransferase | Glycerol-3-phosphate + fa12coa => CoA + 1-anteisoheptadecanoyl-sn-glycerol 3-phosphate | cytosol | 2.3.1.15 | AMIS_RS34850 | -
12-methyl-tetra-decanoyl-ACP:[acyl-carrier-protein] transferase | CoA + 2 H+ + 12-methyl-tetra-decanoyl-ACP <=> fa4coa + ACP | cytosol | 2.3.1.0 | AMIS_RS06600 and AMIS_RS15880 and AMIS_RS24750 | -
anteisopentadecanoyl-glycerol-3-phosphate O-acyltransferase | Glycerol-3-phosphate + fa4coa => CoA + 1-anteisopentadecanoyl-sn-glycerol 3-phosphate | cytosol | 2.3.1.15 | AMIS_RS34850 | -
anteisopentadecanoyl-1-acylglycerol-3-phosphate O-acyltransferase | fa4coa + 1-anteisopentadecanoyl-sn-glycerol 3-phosphate => CoA + H+ + 1,2-dianteisopentadecanoyl-sn-glycerol 3-phosphate | cytosol | 2.3.1.51 | AMIS_RS07295 and AMIS_RS36240 and AMIS_RS15225 and AMIS_RS30520 and AMIS_RS20435 and AMIS_RS34955 and AMIS_RS05735 and AMIS_RS35900 | -
anteisopentadecanoyl-phosphatidate cytidylyltransferase | CTP + 1,2-dianteisopentadecanoyl-sn-glycerol 3-phosphate <=> PPi + H+ + CDP-1,2-dianteisopentadecanoylglycerol | cytosol | 2.7.7.41 | AMIS_RS34535 | -
anteisopentadecanoyl-CDPdiacylglycerol-serine O-phosphatidyltransferase | L-Serine + CDP-1,2-dianteisopentadecanoylglycerol => CMP + 2 H+ + Dianteisopentadecanoylphosphatidylserine | cytosol | 2.7.8.8 | AMIS_RS03550 | -
anteisopentadecanoyl-phosphatidylserine decarboxylase | 2 H+ + Dianteisopentadecanoylphosphatidylserine <=> CO2 + Dianteisopentadecanoylphosphatidylethanolamine | cytosol | 4.1.1.65 | AMIS_RS03555 | -
anteisopentadecanoyl-CDPdiacylglycerol:sn-glycerol-3-phosphate 3-phosphatidyltransferase | Glycerol-3-phosphate + CDP-1,2-dianteisopentadecanoylglycerol <=> CMP + Dianteisopentadecanoylphosphatidylglycerophosphate | cytosol | 2.7.8.5 | AMIS_RS07450 and AMIS_RS28510 and AMIS_RS25505 and AMIS_RS30985 and AMIS_RS33365 and AMIS_RS34145 | -
12-methyl-tridecanoyl-ACP:[acyl-carrier-protein] transferase | CoA + 2 H+ + 12-methyl-tridecanoyl-ACP <=> fa1coa + ACP | cytosol | 2.3.1.0 | AMIS_RS06600 and AMIS_RS15880 and AMIS_RS24750 | -
isotetradecanoyl-1-acylglycerol-3-phosphate O-acyltransferase | fa1coa + 1-isotetradecanoyl-sn-glycerol 3-phosphate => CoA + H+ + 1,2-diisotetradecanoyl-sn-glycerol 3-phosphate | cytosol | 2.3.1.51 | AMIS_RS07295 and AMIS_RS36240 and AMIS_RS15225 and AMIS_RS30520 and AMIS_RS20435 and AMIS_RS34955 and AMIS_RS05735 and AMIS_RS35900 | -
isotetradecanoyl-phosphatidate cytidylyltransferase | CTP + 1,2-diisotetradecanoyl-sn-glycerol 3-phosphate <=> PPi + H+ + CDP-1,2-diisotetradecanoylglycerol | cytosol | 2.7.7.41 | AMIS_RS34535 | -
isotetradecanoyl-CDPdiacylglycerol-serine O-phosphatidyltransferase | L-Serine + CDP-1,2-diisotetradecanoylglycerol => CMP + 2 H+ + Diisotetradecanoylphosphatidylserine | cytosol | 2.7.8.8 | AMIS_RS03550 | -
isotetradecanoyl-phosphatidylserine decarboxylase | 2 H+ + Diisotetradecanoylphosphatidylserine <=> CO2 + Diisotetradecanoylphosphatidylethanolamine | cytosol | 4.1.1.65 | AMIS_RS03555 | -
isotetradecanoyl-CDPdiacylglycerol:sn-glycerol-3-phosphate 3-phosphatidyltransferase | Glycerol-3-phosphate + CDP-1,2-diisotetradecanoylglycerol <=> CMP + Diisotetradecanoylphosphatidylglycerophosphate | cytosol | 2.7.8.5 | AMIS_RS07450 and AMIS_RS28510 and AMIS_RS25505 and AMIS_RS30985 and AMIS_RS33365 and AMIS_RS34145 | -
isotetradecanoyl-glycerol-3-phosphate O-acyltransferase | Glycerol-3-phosphate + fa1coa => CoA + 1-isotetradecanoyl-sn-glycerol 3-phosphate | cytosol | 2.3.1.15 | AMIS_RS34850 | -
15-methyl-hexa-decanoyl-ACP:[acyl-carrier-protein] transferase | CoA + 2 H+ + 15-methyl-hexa-decanoyl-ACP <=> fa11coa + ACP | cytosol | 2.3.1.0 | AMIS_RS06600 and AMIS_RS15880 and AMIS_RS24750 | -
isoheptadecanoyl-glycerol-3-phosphate O-acyltransferase | Glycerol-3-phosphate + fa11coa => CoA + 1-isoheptadecanoyl-sn-glycerol 3-phosphate | cytosol | 2.3.1.15 | AMIS_RS34850 | -
isoheptadecanoyl-1-acylglycerol-3-phosphate O-acyltransferase | fa11coa + 1-isoheptadecanoyl-sn-glycerol 3-phosphate => CoA + H+ + 1,2-diisoheptadecanoyl-sn-glycerol 3-phosphate | cytosol | 2.3.1.51 | AMIS_RS07295 and AMIS_RS36240 and AMIS_RS15225 and AMIS_RS30520 and AMIS_RS20435 and AMIS_RS34955 and AMIS_RS05735 and AMIS_RS35900 | -
isoheptadecanoyl-phosphatidate cytidylyltransferase | CTP + 1,2-diisoheptadecanoyl-sn-glycerol 3-phosphate <=> PPi + H+ + CDP-1,2-diisoheptadecanoylglycerol | cytosol | 2.7.7.41 | AMIS_RS34535 | -
isoheptadecanoyl-CDPdiacylglycerol-serine O-phosphatidyltransferase | L-Serine + CDP-1,2-diisoheptadecanoylglycerol => CMP + 2 H+ + Diisoheptadecanoylphosphatidylserine | cytosol | 2.7.8.8 | AMIS_RS03550 | -
isoheptadecanoyl-phosphatidylserine decarboxylase | 2 H+ + Diisoheptadecanoylphosphatidylserine <=> CO2 + Diisoheptadecanoylphosphatidylethanolamine | cytosol | 4.1.1.65 | AMIS_RS03555 | -
isoheptadecanoyl-CDPdiacylglycerol:sn-glycerol-3-phosphate 3-phosphatidyltransferase | Glycerol-3-phosphate + CDP-1,2-diisoheptadecanoylglycerol <=> CMP + Diisoheptadecanoylphosphatidylglycerophosphate | cytosol | 2.7.8.5 | AMIS_RS07450 and AMIS_RS28510 and AMIS_RS25505 and AMIS_RS30985 and AMIS_RS33365 and AMIS_RS34145 | -
isoheptadecanoyl-Phosphatidylglycerophosphate phosphohydrolase | H2O + Diisoheptadecanoylphosphatidylglycerophosphate => Phosphate + H+ + Diisoheptadecanoylphosphatidylglycerol | cytosol | 3.1.3.27 | - | -
isoheptadecanoyl-cardiolipin synthase | 2 Diisoheptadecanoylphosphatidylglycerol => Glycerol + Isoheptadecanoylcardiolipin (B. subtilis) | cytosol | - | - | -
3-methylbutanoyl-CoA:[acyl-carrier-protein] transferase | Isovaleryl-CoA + ACP <=> CoA + H+ + isovaleryl-ACP | cytosol | 2.3.1.0 | AMIS_RS06600 and AMIS_RS15880 and AMIS_RS24750 | -
3-methylbutanoyl-ACP:malonyl-[acyl-carrier-protein] C-acyltransferase (decarboxylating) | Malonyl-acyl-carrierprotein- + isovaleryl-ACP => CO2 + ACP + 5-methyl-3-oxo-hexanoyl-ACP | cytosol | 2.3.1.0 | AMIS_RS21815 and AMIS_RS06585 and AMIS_RS13495 and AMIS_RS08710 and AMIS_RS06595 | -
5-methyl-3-oxo-hexanoyl-ACP:NADP+ oxidoreductase | NADPH + H+ + 5-methyl-3-oxo-hexanoyl-ACP <=> NADP + 5-methyl-3-hydroxy-hexanoyl-ACP | cytosol | 1.1.1.0 | AMIS_RS02140 and AMIS_RS28770 and AMIS_RS27810 and AMIS_RS15915 and AMIS_RS02655 and AMIS_RS09675 and AMIS_RS08395 and AMIS_RS20855 and AMIS_RS27710 and AMIS_RS15500 and AMIS_RS19990 and AMIS_RS30405 and AMIS_RS29125 and AMIS_RS13370 and AMIS_RS36320 and AMIS_RS36430 and AMIS_RS39210 and AMIS_RS17395 and AMIS_RS08280 and AMIS_RS27690 and AMIS_RS24805 and AMIS_RS18310 and AMIS_RS13440 and AMIS_RS35760 and AMIS_RS15410 and AMIS_RS02680 and AMIS_RS13475 and AMIS_RS12870 and AMIS_RS39435 and AMIS_RS16010 | -
5-methyl-3-hydroxy-hexanoyl-ACP hydro-lyase | 5-methyl-3-hydroxy-hexanoyl-ACP => H2O + 5-methyl-trans-hex-2-enoyl-ACP | cytosol | 4.2.1.0 | - | -
5-methyl-trans-hex-2-enoyl-ACP:NAD+ oxidoreductase (A-specific) | NADH + H+ + 5-methyl-trans-hex-2-enoyl-ACP => NAD + 5-methyl-hexanoyl-ACP | cytosol | 1.3.1.0 | AMIS_RS08400 | -
5-methyl-hexanoyl-ACP:malonyl-[acyl-carrier-protein] C-acyltransferase (decarboxylating) | Malonyl-acyl-carrierprotein- + 5-methyl-hexanoyl-ACP => CO2 + ACP + 7-methyl-3-oxo-octanoyl-ACP | cytosol | 2.3.1.0 | AMIS_RS06585 and AMIS_RS13495 and AMIS_RS08710 and AMIS_RS21815 and AMIS_RS06595 | -
7-methyl-3-oxo-octanoyl-ACP:NADP+ oxidoreductase | NADPH + H+ + 7-methyl-3-oxo-octanoyl-ACP <=> NADP + 7-methyl-3-hydroxy-octanoyl-ACP | cytosol | 1.1.1.0 | AMIS_RS02140 and AMIS_RS28770 and AMIS_RS15915 and AMIS_RS27810 and AMIS_RS02655 and AMIS_RS09675 and AMIS_RS08395 and AMIS_RS20855 and AMIS_RS27710 and AMIS_RS15500 and AMIS_RS19990 and AMIS_RS30405 and AMIS_RS29125 and AMIS_RS13370 and AMIS_RS36320 and AMIS_RS36430 and AMIS_RS39210 and AMIS_RS17395 and AMIS_RS08280 and AMIS_RS27690 and AMIS_RS24805 and AMIS_RS18310 and AMIS_RS13440 and AMIS_RS35760 and AMIS_RS02680 and AMIS_RS15410 and AMIS_RS13475 and AMIS_RS12870 and AMIS_RS39435 and AMIS_RS16010 | -
7-methyl-3-hydroxy-octanoyl-ACP hydro-lyase | 7-methyl-3-hydroxy-octanoyl-ACP => H2O + 7-methyl-trans-oct-2-enoyl-ACP | cytosol | 4.2.1.0 | - | -
7-methyl-trans-oct-2-enoyl-ACP:NAD+ oxidoreductase (A-specific) | NADH + H+ + 7-methyl-trans-oct-2-enoyl-ACP => NAD + 7-methyl-octanoyl-ACP | cytosol | 1.3.1.0 | AMIS_RS08400 | -
7-methyl-octanoyl-ACP:malonyl-[acyl-carrier-protein] C-acyltransferase (decarboxylating) | Malonyl-acyl-carrierprotein- + 7-methyl-octanoyl-ACP => CO2 + ACP + 9-methyl-3-oxo-decanoyl-ACP | cytosol | 2.3.1.0 | AMIS_RS21815 and AMIS_RS06585 and AMIS_RS13495 and AMIS_RS08710 and AMIS_RS06595 | -
9-methyl-3-oxo-decanoyl-ACP:NADP+ oxidoreductase | NADPH + H+ + 9-methyl-3-oxo-decanoyl-ACP <=> NADP + 9-methyl-3-hydroxy-decanoyl-ACP | cytosol | 1.1.1.0 | AMIS_RS02140 and AMIS_RS28770 and AMIS_RS15915 and AMIS_RS27810 and AMIS_RS02655 and AMIS_RS09675 and AMIS_RS08395 and AMIS_RS20855 and AMIS_RS27710 and AMIS_RS15500 and AMIS_RS19990 and AMIS_RS30405 and AMIS_RS29125 and AMIS_RS13370 and AMIS_RS36320 and AMIS_RS36430 and AMIS_RS08280 and AMIS_RS17395 and AMIS_RS39210 and AMIS_RS27690 and AMIS_RS24805 and AMIS_RS18310 and AMIS_RS13440 and AMIS_RS35760 and AMIS_RS02680 and AMIS_RS15410 and AMIS_RS13475 and AMIS_RS12870 and AMIS_RS39435 and AMIS_RS16010 | -
9-methyl-3-hydroxy-decanoyl-ACP hydro-lyase | 9-methyl-3-hydroxy-decanoyl-ACP => H2O + 9-methyl-trans-dec-2-enoyl-ACP | cytosol | 4.2.1.0 | - | -
9-methyl-trans-dec-2-enoyl-ACP:NAD+ oxidoreductase (A-specific) | NADH + H+ + 9-methyl-trans-dec-2-enoyl-ACP => NAD + 9-methyl-decanoyl-ACP | cytosol | 1.3.1.0 | AMIS_RS08400 | -
9-methyl-decanoyl-ACP:malonyl-[acyl-carrier-protein] C-acyltransferase (decarboxylating) | Malonyl-acyl-carrierprotein- + 9-methyl-decanoyl-ACP => CO2 + ACP + 11-methyl-3-oxo-dodecanoyl-ACP | cytosol | 2.3.1.0 | AMIS_RS21815 and AMIS_RS06585 and AMIS_RS13495 and AMIS_RS08710 and AMIS_RS06595 | -
11-methyl-3-oxo-dodecanoyl-ACP:NADP+ oxidoreductase | NADPH + H+ + 11-methyl-3-oxo-dodecanoyl-ACP <=> NADP + 11-methyl-3-hydroxy-dodecanoyl-ACP | cytosol | 1.1.1.0 | AMIS_RS02140 and AMIS_RS28770 and AMIS_RS27810 and AMIS_RS15915 and AMIS_RS02655 and AMIS_RS09675 and AMIS_RS08395 and AMIS_RS20855 and AMIS_RS27710 and AMIS_RS15500 and AMIS_RS19990 and AMIS_RS30405 and AMIS_RS29125 and AMIS_RS13370 and AMIS_RS36320 and AMIS_RS36430 and AMIS_RS08280 and AMIS_RS17395 and AMIS_RS39210 and AMIS_RS27690 and AMIS_RS24805 and AMIS_RS18310 and AMIS_RS13440 and AMIS_RS35760 and AMIS_RS15410 and AMIS_RS02680 and AMIS_RS13475 and AMIS_RS12870 and AMIS_RS39435 and AMIS_RS16010 | -
11-methyl-3-hydroxy-dodecanoyl-ACP hydro-lyase | 11-methyl-3-hydroxy-dodecanoyl-ACP => H2O + 11-methyl-trans-dodec-2-enoyl-ACP | cytosol | 4.2.1.0 | - | -
11-methyl-trans-dodec-2-enoyl-ACP:NAD+ oxidoreductase (A-specific) | NADH + H+ + 11-methyl-trans-dodec-2-enoyl-ACP => NAD + 11-methyl-dodecanoyl-ACP | cytosol | 1.3.1.0 | AMIS_RS08400 | -
11-methyl-dodecanoyl-ACP:malonyl-[acyl-carrier-protein] C-acyltransferase (decarboxylating) | Malonyl-acyl-carrierprotein- + 11-methyl-dodecanoyl-ACP => CO2 + ACP + 13-methyl-3-oxo-tetra-decanoyl-ACP | cytosol | 2.3.1.0 | AMIS_RS06585 and AMIS_RS13495 and AMIS_RS08710 and AMIS_RS21815 and AMIS_RS06595 | -
13-methyl-3-oxo-tetra-decanoyl-ACP:NADP+ oxidoreductase | NADPH + H+ + 13-methyl-3-oxo-tetra-decanoyl-ACP <=> NADP + 13-methyl-3-hydroxy-tetra-decanoyl-ACP | cytosol | 1.1.1.0 | AMIS_RS02140 and AMIS_RS28770 and AMIS_RS15915 and AMIS_RS27810 and AMIS_RS02655 and AMIS_RS09675 and AMIS_RS08395 and AMIS_RS20855 and AMIS_RS27710 and AMIS_RS15500 and AMIS_RS19990 and AMIS_RS30405 and AMIS_RS29125 and AMIS_RS13370 and AMIS_RS36320 and AMIS_RS36430 and AMIS_RS39210 and AMIS_RS17395 and AMIS_RS08280 and AMIS_RS27690 and AMIS_RS24805 and AMIS_RS18310 and AMIS_RS13440 and AMIS_RS35760 and AMIS_RS02680 and AMIS_RS15410 and AMIS_RS13475 and AMIS_RS12870 and AMIS_RS39435 and AMIS_RS16010 | -
13-methyl-3-hydroxy-tetra-decanoyl-ACP hydro-lyase | 13-methyl-3-hydroxy-tetra-decanoyl-ACP => H2O + 13-methyl-trans-tetra-dec-2-enoyl-ACP | cytosol | 4.2.1.0 | - | -
13-methyl-trans-tetra-dec-2-enoyl-ACP:NAD+ oxidoreductase (A-specific) | NADH + H+ + 13-methyl-trans-tetra-dec-2-enoyl-ACP => NAD + 13-methyl-tetra-decanoyl-ACP | cytosol | 1.3.1.0 | AMIS_RS08400 | -
13-methyl-tetra-decanoyl-ACP:malonyl-[acyl-carrier-protein] C-acyltransferase (decarboxylating) | Malonyl-acyl-carrierprotein- + 13-methyl-tetra-decanoyl-ACP => CO2 + ACP + 15-methyl-3-oxo-hexa-decanoyl-ACP | cytosol | 2.3.1.0 | AMIS_RS21815 and AMIS_RS06585 and AMIS_RS13495 and AMIS_RS08710 and AMIS_RS06595 | -
15-methyl-3-oxo-hexa-decanoyl-ACP:NADP+ oxidoreductase | NADPH + H+ + 15-methyl-3-oxo-hexa-decanoyl-ACP <=> NADP + 15-methyl-3-hydroxy-hexa-decanoyl-ACP | cytosol | 1.1.1.0 | AMIS_RS02140 and AMIS_RS28770 and AMIS_RS15915 and AMIS_RS27810 and AMIS_RS02655 and AMIS_RS09675 and AMIS_RS08395 and AMIS_RS20855 and AMIS_RS27710 and AMIS_RS15500 and AMIS_RS19990 and AMIS_RS30405 and AMIS_RS29125 and AMIS_RS13370 and AMIS_RS36320 and AMIS_RS36430 and AMIS_RS08280 and AMIS_RS17395 and AMIS_RS39210 and AMIS_RS27690 and AMIS_RS24805 and AMIS_RS18310 and AMIS_RS13440 and AMIS_RS35760 and AMIS_RS02680 and AMIS_RS15410 and AMIS_RS13475 and AMIS_RS12870 and AMIS_RS39435 and AMIS_RS16010 | -
15-methyl-3-hydroxy-hexa-decanoyl-ACP hydro-lyase | 15-methyl-3-hydroxy-hexa-decanoyl-ACP => H2O + 15-methyl-trans-hexa-dec-2-enoyl-ACP | cytosol | 4.2.1.0 | - | -
15-methyl-trans-hexa-dec-2-enoyl-ACP:NAD+ oxidoreductase (A-specific) | NADH + H+ + 15-methyl-trans-hexa-dec-2-enoyl-ACP => NAD + 15-methyl-hexa-decanoyl-ACP | cytosol | 1.3.1.0 | AMIS_RS08400 | -
4-methyl-3-oxo-pentanoyl-ACP:NADP+ oxidoreductase | NADPH + H+ + 4-methyl-3-oxo-pentanoyl-ACP <=> NADP + 4-methyl-3-hydroxy-pentanoyl-ACP | cytosol | 1.1.1.0 | AMIS_RS02140 and AMIS_RS28770 and AMIS_RS15915 and AMIS_RS27810 and AMIS_RS02655 and AMIS_RS09675 and AMIS_RS08395 and AMIS_RS20855 and AMIS_RS27710 and AMIS_RS15500 and AMIS_RS19990 and AMIS_RS30405 and AMIS_RS29125 and AMIS_RS13370 and AMIS_RS36320 and AMIS_RS36430 and AMIS_RS08280 and AMIS_RS17395 and AMIS_RS39210 and AMIS_RS27690 and AMIS_RS24805 and AMIS_RS18310 and AMIS_RS13440 and AMIS_RS35760 and AMIS_RS02680 and AMIS_RS15410 and AMIS_RS13475 and AMIS_RS12870 and AMIS_RS39435 and AMIS_RS16010 | -
4-methyl-3-oxo-hexanoyl-ACP:NADP+ oxidoreductase | NADPH + H+ + 4-methyl-3-oxo-hexanoyl-ACP <=> NADP + 4-methyl-3-hydroxy-hexanoyl-ACP | cytosol | 1.1.1.0 | AMIS_RS02140 and AMIS_RS28770 and AMIS_RS27810 and AMIS_RS15915 and AMIS_RS02655 and AMIS_RS09675 and AMIS_RS08395 and AMIS_RS20855 and AMIS_RS27710 and AMIS_RS15500 and AMIS_RS19990 and AMIS_RS30405 and AMIS_RS29125 and AMIS_RS13370 and AMIS_RS36320 and AMIS_RS36430 and AMIS_RS39210 and AMIS_RS17395 and AMIS_RS08280 and AMIS_RS27690 and AMIS_RS24805 and AMIS_RS18310 and AMIS_RS13440 and AMIS_RS35760 and AMIS_RS15410 and AMIS_RS02680 and AMIS_RS13475 and AMIS_RS12870 and AMIS_RS39435 and AMIS_RS16010 | -
4-methyl-3-hydroxy-hexanoyl-ACP hydro-lyase | 4-methyl-3-hydroxy-hexanoyl-ACP => H2O + 4-methyl-trans-hex-2-enoyl-ACP | cytosol | 4.2.1.0 | - | -
4-methyl-trans-hex-2-enoyl-ACP:NAD+ oxidoreductase (A-specific) | NADH + H+ + 4-methyl-trans-hex-2-enoyl-ACP => NAD + 4-methyl-hexanoyl-ACP | cytosol | 1.3.1.0 | AMIS_RS08400 | -
4-methyl-hexanoyl-ACP:malonyl-[acyl-carrier-protein] C-acyltransferase (decarboxylating) | Malonyl-acyl-carrierprotein- + 4-methyl-hexanoyl-ACP => CO2 + ACP + 6-methyl-3-oxo-octanoyl-ACP | cytosol | 2.3.1.0 | AMIS_RS21815 and AMIS_RS06585 and AMIS_RS13495 and AMIS_RS08710 and AMIS_RS06595 | -
6-methyl-3-oxo-octanoyl-ACP:NADP+ oxidoreductase | NADPH + H+ + 6-methyl-3-oxo-octanoyl-ACP <=> NADP + 6-methyl-3-hydroxy-octanoyl-ACP | cytosol | 1.1.1.0 | AMIS_RS02140 and AMIS_RS28770 and AMIS_RS27810 and AMIS_RS15915 and AMIS_RS02655 and AMIS_RS09675 and AMIS_RS08395 and AMIS_RS20855 and AMIS_RS27710 and AMIS_RS15500 and AMIS_RS19990 and AMIS_RS30405 and AMIS_RS29125 and AMIS_RS13370 and AMIS_RS36320 and AMIS_RS36430 and AMIS_RS39210 and AMIS_RS17395 and AMIS_RS08280 and AMIS_RS27690 and AMIS_RS24805 and AMIS_RS18310 and AMIS_RS13440 and AMIS_RS35760 and AMIS_RS15410 and AMIS_RS02680 and AMIS_RS13475 and AMIS_RS12870 and AMIS_RS39435 and AMIS_RS16010 | -
6-methyl-3-hydroxy-octanoyl-ACP hydro-lyase | 6-methyl-3-hydroxy-octanoyl-ACP => H2O + 6-methyl-trans-oct-2-enoyl-ACP | cytosol | 4.2.1.0 | - | -
6-methyl-trans-oct-2-enoyl-ACP:NAD+ oxidoreductase (A-specific) | NADH + H+ + 6-methyl-trans-oct-2-enoyl-ACP => NAD + 6-methyl-octanoyl-ACP | cytosol | 1.3.1.0 | AMIS_RS08400 | -
6-methyl-octanoyl-ACP:malonyl-[acyl-carrier-protein] C-acyltransferase (decarboxylating) | Malonyl-acyl-carrierprotein- + 6-methyl-octanoyl-ACP => CO2 + ACP + 8-methyl-3-oxo-decanoyl-ACP | cytosol | 2.3.1.0 | AMIS_RS21815 and AMIS_RS06585 and AMIS_RS13495 and AMIS_RS08710 and AMIS_RS06595 | -
8-methyl-3-oxo-decanoyl-ACP:NADP+ oxidoreductase | NADPH + H+ + 8-methyl-3-oxo-decanoyl-ACP <=> NADP + 8-methyl-3-hydroxy-decanoyl-ACP | cytosol | 1.1.1.0 | AMIS_RS02140 and AMIS_RS28770 and AMIS_RS15915 and AMIS_RS27810 and AMIS_RS02655 and AMIS_RS09675 and AMIS_RS08395 and AMIS_RS20855 and AMIS_RS27710 and AMIS_RS15500 and AMIS_RS19990 and AMIS_RS30405 and AMIS_RS29125 and AMIS_RS13370 and AMIS_RS36320 and AMIS_RS36430 and AMIS_RS39210 and AMIS_RS17395 and AMIS_RS08280 and AMIS_RS27690 and AMIS_RS24805 and AMIS_RS18310 and AMIS_RS13440 and AMIS_RS35760 and AMIS_RS02680 and AMIS_RS15410 and AMIS_RS13475 and AMIS_RS12870 and AMIS_RS39435 and AMIS_RS16010 | -
8-methyl-3-hydroxy-decanoyl-ACP hydro-lyase | 8-methyl-3-hydroxy-decanoyl-ACP => H2O + 8-methyl-trans-dec-2-enoyl-ACP | cytosol | 4.2.1.0 | - | -
8-methyl-trans-dec-2-enoyl-ACP:NAD+ oxidoreductase (A-specific) | NADH + H+ + 8-methyl-trans-dec-2-enoyl-ACP => NAD + 8-methyl-decanoyl-ACP | cytosol | 1.3.1.0 | AMIS_RS08400 | -
8-methyl-decanoyl-ACP:malonyl-[acyl-carrier-protein] C-acyltransferase (decarboxylating) | Malonyl-acyl-carrierprotein- + 8-methyl-decanoyl-ACP => CO2 + ACP + 10-methyl-3-oxo-dodecanoyl-ACP | cytosol | 2.3.1.0 | AMIS_RS06585 and AMIS_RS13495 and AMIS_RS08710 and AMIS_RS21815 and AMIS_RS06595 | -